One subsystem of AGORA2 Staphylococcus aureus M1167, a genome-scale metabolic model of Staphylococcus aureus M1167, version 2.01: 190 reactions and 147 genes (part 2 of 2).

89. Glycyl-L-proline transport via ABC system
   ATP [cytosol] + Glycylproline [extracellular space] + H2O [cytosol] -> ADP [cytosol] + Glycylproline [cytosol] + H+ [cytosol] + phosphate [cytosol]
   Genes: (U5W_RS08415 or U5W_RS08395) or (U5W_RS08385 or U5W_RS08425) or (U5W_RS08410 or U5W_RS08390) or U5W_RS16060 or (U5W_RS08405 or U5W_RS04985 or U5W_RS08400)
   MetaNetX MNXR27780

90. Glycyl-L-tyrosine transport via ABC system
   ATP [cytosol] + Glycyl-L-tyrosine [extracellular space] + H2O [cytosol] -> ADP [cytosol] + Glycyl-L-tyrosine [cytosol] + H+ [cytosol] + phosphate [cytosol]
   Genes: (U5W_RS08415 or U5W_RS08395) or (U5W_RS08385 or U5W_RS08425) or (U5W_RS08410 or U5W_RS08390) or U5W_RS16060 or (U5W_RS08400 or U5W_RS04985 or U5W_RS08405)
   MetaNetX MNXR29611

91. Glycine Reversible Transport via Proton Symport
   Glycine [extracellular space] + H+ [extracellular space] <-> Glycine [cytosol] + H+ [cytosol]
   Genes: 1158471.3.1571_7.peg or 1158471.3.2352_7.peg
   MetaNetX MNXR100368

92. H2O Transport via Diffusion
   H2O [extracellular space] <-> H2O [cytosol]
   MetaNetX MNXR98641

93. h2s transport (diffusion)
   Hydrogen sulfide [extracellular space] <-> Hydrogen sulfide [cytosol]
   MetaNetX MNXR31666

94. Heme transport via ABC system, EC 3.6.3.41
   ATP [cytosol] + H2O [cytosol] + Protoheme [extracellular space] -> ADP [cytosol] + H+ [cytosol] + Protoheme [cytosol] + phosphate [cytosol]
   Genes: (U5W_RS04380 or U5W_RS14665 or U5W_RS08625) and U5W_RS14660 and U5W_RS14655
   MetaNetX MNXR76153

95. Mercury (Hg+2) ABC transporter
   ATP [cytosol] + H2O [cytosol] + Hg2+ [cytosol] -> ADP [cytosol] + H+ [cytosol] + Hg2+ [extracellular space] + phosphate [cytosol]
   Genes: U5W_RS16495
   MetaNetX MNXR2956

96. Transport of L-Histidine by Y+ Transporter
   L-histidine [cytosol] <-> L-histidine [extracellular space]
   Genes: 1158471.3.2230_16.peg

97. L-isoleucine reversible transport via proton symport
   H+ [extracellular space] + L-isoleucine [extracellular space] <-> H+ [cytosol] + L-isoleucine [cytosol]
   Genes: U5W_RS10465 or U5W_RS04735 or U5W_RS05320
   MetaNetX MNXR3095

98. Transport of L-Isoleucine  via Sodium Symport
   L-isoleucine [extracellular space] + Sodium [extracellular space] -> L-isoleucine [cytosol] + Sodium [cytosol]
   Genes: 1158471.3.1280_27.peg
   MetaNetX MNXR100823

99. Inosine Transport in via Proton Symport, Reversible
   H+ [extracellular space] + Inosine [extracellular space] <-> H+ [cytosol] + Inosine [cytosol]
   Genes: U5W_RS06310
   MetaNetX MNXR100850

100. Lactose transport via PEP:Pyr PTS, EC 2.8.3.1
   Lactose [extracellular space] + Phosphoenolpyruvate [cytosol] -> Lactose 6-phosphate [cytosol] + Pyruvate [cytosol]
   Genes: U5W_RS14730 or U5W_RS14735 or U5W_RS14730
   MetaNetX MNXR3198

101. L-leucine reversible transport via proton symport
   H+ [extracellular space] + L-leucine [extracellular space] <-> H+ [cytosol] + L-leucine [cytosol]
   Genes: U5W_RS10465 or U5W_RS04735 or U5W_RS05320
   MetaNetX MNXR3223

102. Transport of L-Leucine via Sodium Symport
   L-leucine [extracellular space] + Sodium [extracellular space] -> L-leucine [cytosol] + Sodium [cytosol]
   Genes: 1158471.3.1280_27.peg
   MetaNetX MNXR101056

103. L-lysine transport out via proton antiport (cytoplasm to extracellular)
   H+ [extracellular space] + L-lysine [cytosol] -> H+ [cytosol] + L-lysine [extracellular space]
   Genes: U5W_RS07700

104. L-Lactate Reversible Transport via Proton Symport
   H+ [extracellular space] + L-lactate [extracellular space] <-> H+ [cytosol] + L-lactate [cytosol]
   Genes: U5W_RS15575 or U5W_RS04350
   MetaNetX MNXR101277

105. na1[c]/malate symporter
   L-malate [extracellular space] + Sodium [extracellular space] <-> L-malate [cytosol] + Sodium [cytosol]
   Genes: U5W_RS17175
   MetaNetX MNXR27594

106. L-malate reversible transport via proton symport
   H+ [extracellular space] + L-malate [extracellular space] <-> H+ [cytosol] + L-malate [cytosol]
   Genes: U5W_RS17175
   MetaNetX MNXR3409

107. maltohexaose transport via ABC system
   ATP [cytosol] + H2O [cytosol] + Maltohexaose [extracellular space] -> ADP [cytosol] + H+ [cytosol] + Maltohexaose [cytosol] + phosphate [cytosol]
   Genes: U5W_RS04880 or U5W_RS04885 or U5W_RS04870 or U5W_RS04875
   MetaNetX MNXR55687

108. Maltotriose transport via ABC system, EC 3.6.3
   ATP [cytosol] + H2O [cytosol] + maltotriose [extracellular space] -> ADP [cytosol] + H+ [cytosol] + maltotriose [cytosol] + phosphate [cytosol]
   Genes: U5W_RS04880 and U5W_RS04875 and U5W_RS04870 and U5W_RS04885
   MetaNetX MNXR55689

109. maltose transport via ABC system, EC 3.6.3.19
   ATP [cytosol] + H2O [cytosol] + Maltose [extracellular space] -> ADP [cytosol] + H+ [cytosol] + Maltose [cytosol] + phosphate [cytosol]
   Genes: U5W_RS04870 or U5W_RS04870 or (U5W_RS04885 and U5W_RS04875 and U5W_RS04880)
   MetaNetX MNXR3403

110. maltose transport via PEP:Pyr PTS
   Maltose [extracellular space] + Phosphoenolpyruvate [cytosol] -> Maltose 6-phosphate [cytosol] + Pyruvate [cytosol]
   Genes: U5W_RS08855 and U5W_RS05010 and unknown gene and U5W_RS05010
   MetaNetX MNXR3404

111. Mannose-6-phosphate transport via phosphate antiport
   D-Mannose 6-phosphate [extracellular space] + 2 phosphate [cytosol] -> D-Mannose 6-phosphate [cytosol] + 2 phosphate [extracellular space]
   Genes: U5W_RS04910
   MetaNetX MNXR3419

112. mannose transport via ABC transporter
   ATP [cytosol] + H2O [cytosol] + D-Mannose [extracellular space] -> ADP [cytosol] + H+ [cytosol] + D-Mannose [cytosol] + phosphate [cytosol]

113. D-mannose transport via PEP:Pyr PTS
   D-Mannose [extracellular space] + Phosphoenolpyruvate [cytosol] -> D-Mannose 6-phosphate [cytosol] + Pyruvate [cytosol]
   Genes: U5W_RS16915 and U5W_RS16915 and U5W_RS08855 and U5W_RS16915 and unknown gene
   MetaNetX MNXR3429

114. L-methionyl-L-alanine transport via ABC system
   ATP [cytosol] + H2O [cytosol] + L-methionyl-L-alanine [extracellular space] -> ADP [cytosol] + H+ [cytosol] + L-methionyl-L-alanine [cytosol] + phosphate [cytosol]
   Genes: (U5W_RS08415 or U5W_RS08395) or (U5W_RS08385 or U5W_RS08425) or (U5W_RS08410 or U5W_RS08390) or U5W_RS16060 or (U5W_RS08405 or U5W_RS04985 or U5W_RS08400)
   MetaNetX MNXR79907

115. D-methionine transport via ABC system
   ATP [cytosol] + H2O [cytosol] + D-Methionine [extracellular space] -> ADP [cytosol] + H+ [cytosol] + D-Methionine [cytosol] + phosphate [cytosol]
   Genes: unknown gene and (U5W_RS07770 or U5W_RS05960) and (U5W_RS07765 or U5W_RS05955)
   MetaNetX MNXR3489

116. L-methionine S-oxide transport via ABC system
   ATP [cytosol] + H2O [cytosol] + L-Methionine Sulfoxide [extracellular space] -> ADP [cytosol] + H+ [cytosol] + L-Methionine Sulfoxide [cytosol] + phosphate [cytosol]
   Genes: (U5W_RS05955 or U5W_RS07765) and (U5W_RS05960 or U5W_RS07770) and unknown gene
   MetaNetX MNXR3496

117. L-methionine R-oxide transport via ABC system
   ATP [cytosol] + H2O [cytosol] + L-methionine-R-sulfoxide [extracellular space] -> ADP [cytosol] + H+ [cytosol] + L-methionine-R-sulfoxide [cytosol] + phosphate [cytosol]
   Genes: (U5W_RS07765 or U5W_RS05955) and unknown gene and (U5W_RS07770 or U5W_RS05960)
   MetaNetX MNXR27805

118. L-methionine transport via ABC system
   ATP [cytosol] + H2O [cytosol] + L-methionine [extracellular space] -> ADP [cytosol] + H+ [cytosol] + L-methionine [cytosol] + phosphate [cytosol]
   Genes: 1158471.3.2592_28.peg or 1158471.3.2594_26.peg or 1158471.3.381_23.peg or 1158471.3.382_24.peg or 1158471.3.732_23.peg
   MetaNetX MNXR3503

119. L-methionine reversible transport via proton symport
   H+ [extracellular space] + L-methionine [extracellular space] <-> H+ [cytosol] + L-methionine [cytosol]
   Genes: 1158471.3.2240.peg

120. Menaquinone Secretion/ Uptake (Menaquinone 8)
   Menaquinone 8 [cytosol] <-> Menaquinone 8 [extracellular space]

121. mannitol transport via PEP:Pyr PTS
   D-Mannitol [extracellular space] + Phosphoenolpyruvate [cytosol] -> D-Mannitol 1-phosphate [cytosol] + Pyruvate [cytosol]
   Genes: U5W_RS14520 and U5W_RS14530 and U5W_RS08855 and unknown gene and U5W_RS14520
   MetaNetX MNXR38088

122. manganese transport via ABC system, EC 3.6.3.35
   ATP [cytosol] + H2O [cytosol] + Mn2+ [extracellular space] -> ADP [cytosol] + H+ [cytosol] + Mn2+ [cytosol] + phosphate [cytosol]
   Genes: U5W_RS06860 and U5W_RS06850 and unknown gene and U5W_RS06855
   MetaNetX MNXR19986

123. manganese transport in via proton symport
   H+ [extracellular space] + Mn2+ [extracellular space] -> H+ [cytosol] + Mn2+ [cytosol]
   Genes: U5W_RS08960
   MetaNetX MNXR69476

124. Menaquinone 7 secretion
   Menaquinone 7 [cytosol] -> Menaquinone 7 [extracellular space]

125. Nicotinic acid transport by proton symport reversible
   H+ [cytosol] + Nicotinate [cytosol] <-> H+ [extracellular space] + Nicotinate [extracellular space]

126. sodium transport out via proton antiport
   H+ [extracellular space] + Sodium [cytosol] -> H+ [cytosol] + Sodium [extracellular space]
   Genes: (U5W_RS08490 or U5W_RS06840 or U5W_RS15930) or ((U5W_RS06840 or U5W_RS08490 or U5W_RS15930) and U5W_RS15245)

127. Nicotinamide transport by proton symport reversible
   H+ [cytosol] + Nicotinamide [cytosol] <-> H+ [extracellular space] + Nicotinamide [extracellular space]
   MetaNetX MNXR29121

128. Transport of Ammonium ion, EC 3.2.1.18
   Ammonium [extracellular space] <-> Ammonium [cytosol]
   MetaNetX MNXR82602

129. nickel transport via ABC system, EC 3.6.3.24
   ATP [cytosol] + H2O [cytosol] + nickel [extracellular space] -> ADP [cytosol] + H+ [cytosol] + nickel [cytosol] + phosphate [cytosol]
   Genes: U5W_RS17190
   MetaNetX MNXR19978

130. nitrate transport in via proton symport
   H+ [extracellular space] + Nitrate [extracellular space] -> H+ [cytosol] + Nitrate [cytosol]
   Genes: U5W_RS15675
   MetaNetX MNXR3846

131. nitrate transport in via nitrite antiport
   Nitrite [cytosol] + Nitrate [extracellular space] -> Nitrite [extracellular space] + Nitrate [cytosol]
   Genes: 1158471.3.2302_15.peg

132. O2 transport in via diffusion
   O2 [extracellular space] -> O2 [cytosol]

133. Lead (Pb+2) ABC transporter
   ATP [cytosol] + H2O [cytosol] + Lead [cytosol] -> ADP [cytosol] + H+ [cytosol] + Lead [extracellular space] + phosphate [cytosol]
   Genes: U5W_RS16495
   MetaNetX MNXR94339

134. pimelate transport via diffusion, reversible
   Pimelate [extracellular space] <-> Pimelate [cytosol]

135. phosphate transport via ABC system, EC 3.6.3.27
   ATP [cytosol] + H2O [cytosol] + phosphate [extracellular space] -> ADP [cytosol] + H+ [cytosol] + 2 phosphate [cytosol]
   Genes: U5W_RS10360 and U5W_RS10365 and U5W_RS10370 and U5W_RS10375
   MetaNetX MNXR4293

136. PIt6b irreversible
   H+ [extracellular space] + phosphate [extracellular space] -> H+ [cytosol] + phosphate [cytosol]
   Genes: U5W_RS07015

137. PIt7ir
   3 Sodium [extracellular space] + phosphate [extracellular space] -> 3 Sodium [cytosol] + phosphate [cytosol]
   Genes: U5W_RS04325

138. Pantothenate sodium symporter
   Sodium [extracellular space] + (R)-Pantothenate [extracellular space] -> Sodium [cytosol] + (R)-Pantothenate [cytosol]
   Genes: 1158471.3.1780_1.peg
   MetaNetX MNXR103054

139. Diphosphate export via proton symport
   H+ [cytosol] + Diphosphate [cytosol] -> H+ [extracellular space] + Diphosphate [extracellular space]
   Genes: U5W_RS07015
   MetaNetX MNXR29077

140. Transport of Proline via Pat4
   L-proline [extracellular space] <-> L-proline [cytosol]
   Genes: U5W_RS06570
   MetaNetX MNXR4457

141. L proline transport in via proton symport
   H+ [extracellular space] + L-proline [extracellular space] -> H+ [cytosol] + L-proline [cytosol]
   Genes: U5W_RS06570

142. Na+/Proline-L Symporter
   Sodium [extracellular space] + L-proline [extracellular space] -> Sodium [cytosol] + L-proline [cytosol]
   Genes: U5W_RS13090
   MetaNetX MNXR103197

143. Putrescine-ABC transport, EC 3.6.3.31
   ATP [cytosol] + H2O [cytosol] + Putrescine [extracellular space] -> ADP [cytosol] + H+ [cytosol] + phosphate [cytosol] + Putrescine [cytosol]
   Genes: U5W_RS08935 and U5W_RS08930 and U5W_RS08940 and unknown gene and U5W_RS08945 and unknown genes
   MetaNetX MNXR29076

144. riboflavin transport in via proton symport reversible
   H+ [extracellular space] + Riboflavin [extracellular space] <-> H+ [cytosol] + Riboflavin [cytosol]
   Genes: U5W_RS10825
   MetaNetX MNXR4624

145. salicin transport via PEP:Pyr PTS
   Phosphoenolpyruvate [cytosol] + Salicin [extracellular space] -> Pyruvate [cytosol] + Salicin 6-phosphate [cytosol]
   Genes: unknown genes and U5W_RS08855 and unknown gene
   MetaNetX MNXR55898

146. D sorbitol transport via PEPPyr PTS
   Phosphoenolpyruvate [cytosol] + D-glucitol [extracellular space] -> Pyruvate [cytosol] + D-Sorbitol 6-phosphate [cytosol]
   Genes: unknown genes and U5W_RS08855 and unknown genes
   MetaNetX MNXR4785

147. L-serine reversible transport via proton symport
   H+ [extracellular space] + L-serine [extracellular space] <-> H+ [cytosol] + L-serine [cytosol]
   Genes: U5W_RS15925 or U5W_RS11880
   MetaNetX MNXR104352

148. Siroheme transport via ABC system
   ATP [cytosol] + H2O [cytosol] + Siroheme [extracellular space] -> ADP [cytosol] + H+ [cytosol] + phosphate [cytosol] + Siroheme [cytosol]

149. sulfate transport in via proton symport
   H+ [extracellular space] + sulfate [extracellular space] <-> H+ [cytosol] + sulfate [cytosol]
   MetaNetX MNXR4870

150. spermidine transport via ABC system, EC 3.6.3.31
   ATP [cytosol] + H2O [cytosol] + Spermidine [extracellular space] -> ADP [cytosol] + H+ [cytosol] + phosphate [cytosol] + Spermidine [cytosol]
   Genes: unknown genes and U5W_RS08945 and unknown gene and U5W_RS08940 and U5W_RS08935 and U5W_RS08930
   MetaNetX MNXR29075

151. succinate transport via proton symport
   H+ [extracellular space] + Succinate [extracellular space] <-> H+ [cytosol] + Succinate [cytosol]
   MetaNetX MNXR4949

152. sucrose transport via PEP:Pyr PTS, EC 2.7.1.69
   Phosphoenolpyruvate [cytosol] + Sucrose [extracellular space] -> Pyruvate [cytosol] + Sucrose 6-phosphate [cytosol]
   Genes: U5W_RS15630 and U5W_RS08855 and unknown gene and U5W_RS15630
   MetaNetX MNXR4963

153. Thymidine Transport in via Proton Symport Reversible
   H+ [extracellular space] + Thymidine [extracellular space] <-> H+ [cytosol] + Thymidine [cytosol]
   Genes: U5W_RS06310
   MetaNetX MNXR5042

154. Thymidine Transport in via Sodium Symport
   Sodium [extracellular space] + Thymidine [extracellular space] -> Sodium [cytosol] + Thymidine [cytosol]
   Genes: U5W_RS05355
   MetaNetX MNXR104819

155. thiamine transport via ABC system
   ATP [cytosol] + H2O [cytosol] + Thiamin [extracellular space] -> ADP [cytosol] + H+ [cytosol] + phosphate [cytosol] + Thiamin [cytosol]
   MetaNetX MNXR5051

156. Thiamine Transprot (Passive - Red Blood Cell)
   Thiamin [extracellular space] <-> Thiamin [cytosol]
   MetaNetX MNXR104831

157. Trimethylamine N-oxide transport via proton symport, reversible
   H+ [extracellular space] + Trimethylamine N-oxide [extracellular space] <-> H+ [cytosol] + Trimethylamine N-oxide [cytosol]

158. Trimethylamine transport via proton symport, reversible
   H+ [extracellular space] + trimethylamine [extracellular space] <-> H+ [cytosol] + trimethylamine [cytosol]

159. trehalose transport via PEP:Pyr PTS, EC 2.7.1.69
   Phosphoenolpyruvate [cytosol] + Trehalose [extracellular space] -> Pyruvate [cytosol] + alpha,alpha-Trehalose 6-phosphate [cytosol]
   Genes: unknown gene and U5W_RS06010 and U5W_RS08855 and U5W_RS06010
   MetaNetX MNXR5126

160. uracil transport in via proton symport
   H+ [extracellular space] + uracil [extracellular space] -> H+ [cytosol] + uracil [cytosol]
   Genes: U5W_RS09430

161. Urea Transport via Facilitate Diffusion
   Urea [extracellular space] <-> Urea [cytosol]
   Genes: U5W_RS15180
   MetaNetX MNXR105156

162. Uridine Transport in via Proton Symport Reversible
   H+ [extracellular space] + Uridine [extracellular space] <-> H+ [cytosol] + Uridine [cytosol]
   Genes: U5W_RS06310
   MetaNetX MNXR5310

163. Uridine Transport in via Sodium Symport
   Sodium [extracellular space] + Uridine [extracellular space] -> Sodium [cytosol] + Uridine [cytosol]
   Genes: U5W_RS05355
   MetaNetX MNXR105167

164. L-valine reversible transport via proton symport
   H+ [extracellular space] + L-valine [extracellular space] <-> H+ [cytosol] + L-valine [cytosol]
   Genes: U5W_RS10465 or U5W_RS05320 or U5W_RS04735
   MetaNetX MNXR5323

165. L-Valine Transport in via Sodium Symport
   Sodium [extracellular space] + L-valine [extracellular space] -> Sodium [cytosol] + L-valine [cytosol]
   Genes: 1158471.3.1280_27.peg
   MetaNetX MNXR105189

166. xanthine transport in via proton symport
   H+ [extracellular space] + Xanthine [extracellular space] -> H+ [cytosol] + Xanthine [cytosol]
   Genes: 1158471.3.334.peg

167. zinc transport via ABC system, EC 3.6.3.5
   ATP [cytosol] + H2O [cytosol] + Zinc [extracellular space] -> ADP [cytosol] + H+ [cytosol] + phosphate [cytosol] + Zinc [cytosol]
   Genes: U5W_RS11170 and unknown gene and U5W_RS11175
   MetaNetX MNXR5385

168. Major Facilitator (Mfs) Tcdb:2.A.18.6.3
   L-glutamate [extracellular space] + Sodium [extracellular space] -> L-glutamate [cytosol] + Sodium [cytosol]
   Genes: U5W_RS15465

169. Free Diffusion
   formaldehyde [extracellular space] <-> formaldehyde [cytosol]
   MetaNetX MNXR99238

170. Major Facilitator(MFS) TCDB:2.A.1.14.6
   Chloride [extracellular space] <-> Chloride [cytosol]
   MetaNetX MNXR1218

171. 7-Aminoclonazepam transport, reversible, hypothetical reaction
   7-Aminoclonazepam [extracellular space] <-> 7-Aminoclonazepam [cytosol]

172. 7-Amino Nitrozepam transport, reversible, hypothetical reaction
   7-Amino Nitrozepam [extracellular space] <-> 7-Amino Nitrozepam [cytosol]

173. Chloramphenicol transport, reversible, hypothetical reaction
   Chloramphenicol [extracellular space] <-> Chloramphenicol [cytosol]

174. Clonazepam transport, reversible, hypothetical reaction
   Clonazepam [extracellular space] <-> Clonazepam [cytosol]

175. Nitrosochloramphenicol transport, reversible, hypothetical reaction
   Nitrosochloramphenicol [extracellular space] <-> Nitrosochloramphenicol [cytosol]

176. Nitrazepam transport, reversible, hypothetical reaction
   Nitrazepam, Benzalin, Neozepam [extracellular space] <-> Nitrazepam, Benzalin, Neozepam [cytosol]

177. Adenosylcobalamin transport via ABC system
   Adenosylcobalamin [extracellular space] + ATP [cytosol] + H2O [cytosol] -> Adenosylcobalamin [cytosol] + ADP [cytosol] + H+ [cytosol] + phosphate [cytosol]
   Genes: 1158471.3.2092_55.peg or 1158471.3.530_55.peg
   MetaNetX MNXR79875

178. Release of B12 by SIMPle Diffusion
   Adenosylcobalamin [cytosol] -> Adenosylcobalamin [extracellular space]

179. Cob(1)alamin transport via ABC system, EC 3.6.3.33
   ATP [cytosol] + Cob(I)alamin [extracellular space] + H2O [cytosol] -> ADP [cytosol] + Cob(I)alamin [cytosol] + H+ [cytosol] + phosphate [cytosol]
   MetaNetX MNXR81871

180. Cobalamin secretion
   Cob(I)alamin [cytosol] -> Cob(I)alamin [extracellular space]

181. Copper transport via ABC system, EC 3.6.3.4
   ATP [cytosol] + Cu2+ [extracellular space] + H2O [cytosol] -> ADP [cytosol] + Cu2+ [cytosol] + H+ [cytosol] + phosphate [cytosol]
   Genes: U5W_RS16495
   MetaNetX MNXR19990

182. Copper export via ATPase, EC 3.6.3, 3.6.3.4
   ATP [cytosol] + Cu2+ [cytosol] + H2O [cytosol] -> ADP [cytosol] + Cu2+ [extracellular space] + H+ [cytosol] + phosphate [cytosol]
   Genes: U5W_RS16495
   MetaNetX MNXR19990

183. H+/K+ Gastric/Non-Gastric P-ATPase And ABC ATPase, EC 3.6.3.10, 3.6.3.12
   ATP [cytosol] + H2O [cytosol] + potassium [extracellular space] -> ADP [cytosol] + H+ [extracellular space] + potassium [cytosol] + phosphate [cytosol]
   Genes: (U5W_RS14150 or U5W_RS04195) or (U5W_RS04190 or U5W_RS14155) or (U5W_RS14145 or U5W_RS04200)
   MetaNetX MNXR100657

184. potassium transport via uniport reversible (facilitated diffusion)
   potassium [extracellular space] <-> potassium [cytosol]
   MetaNetX MNXR3189

185. potassium proton antiporter irreversible
   H+ [extracellular space] + potassium [cytosol] -> H+ [cytosol] + potassium [extracellular space]
   Genes: U5W_RS08875

186. ammonium transport out via K+ antiport
   potassium [cytosol] + Ammonium [extracellular space] -> potassium [extracellular space] + Ammonium [cytosol]
   Genes: U5W_RS13960
   MetaNetX MNXR83450

187. magnesium transport via ABC system, EC 3.6.3.2
   ATP [cytosol] + H2O [cytosol] + magnesium [extracellular space] -> ADP [cytosol] + H+ [cytosol] + magnesium [cytosol] + phosphate [cytosol]
   MetaNetX MNXR3513

188. magnesium transport in/out via permease (no H+)
   magnesium [cytosol] <-> magnesium [extracellular space]
   Genes: U5W_RS15475 or U5W_RS15625
   MetaNetX MNXR3516

189. D-ribose transport out via ABC system
   ATP [cytosol] + H2O [cytosol] + D-ribose [cytosol] -> ADP [cytosol] + H+ [cytosol] + phosphate [cytosol] + D-ribose [extracellular space]
   Genes: unknown genes and U5W_RS05145 and unknown gene
   MetaNetX MNXR69860

190. D-ribose transport via ABC system, EC 3.6.3.17
   ATP [cytosol] + H2O [cytosol] + D-ribose [extracellular space] -> ADP [cytosol] + H+ [cytosol] + phosphate [cytosol] + D-ribose [cytosol]
   Genes: unknown genes and U5W_RS05145 and unknown gene) or U5W_RS05150
   MetaNetX MNXR69860

Subsystem: Transport, extracellular